One subsystem of AGORA2 Streptococcus parasanguinis ATCC 903, a genome-scale metabolic model of Streptococcus parasanguinis ATCC 903, version 2.01: 3 reactions and 2 genes.

reaction | equation | compartment | EC | gene rule | PMID
6, 7-Dihydropteridine Reductase | 6,7-dihydrobiopterin + H+ + NADH => NAD+ + 5,6,7,8-tetrahydrobiopterin | cytosol | 1.5.1.34 | g.3590.peg.1772 | -
GTP Cyclohydrolase I | GTP + H2O => 7,8-dihydroneopterin 3-triphosphate(4-) + Formate + H+ | cytosol | 3.5.4.16 | 888048.3.1593_11_19_1.peg | -
NADPH:6, 7-Dihydropteridine Oxidoreductase Ec:1.5.1.34 | 6,7-dihydrobiopterin + H+ + NADPH => NADP+ + 5,6,7,8-tetrahydrobiopterin | cytosol | - | g.3590.peg.1772 | -

Subsystem: Tetrahydrobiopterin metabolism